Path2Models BMID000000142773: Starch and sucrose metabolism
Organism: Nostoc sp. PCC 7107
18 reactions and 25 genes.
The model assigns no subsystems; reactions are grouped by the KEGG pathway of their KEGG reaction, so a group may be only a fragment of its pathway. Arrows are two-way because the pipeline did not curate directions.

1. sucrose alpha-glucohydrolase (MNXR11052_i), EC 3.2.1.20, 3.2.1.21, 3.2.1.22, 3.2.1.26, 3.2.1.48
   sucrose + H2O ⇌ beta-D-fructofuranose + alpha-D-glucose  (intracellular)
   Genes: Nos7107_5359

2. ATP:alpha-D-glucose 6-phosphotransferase (MNXR14890_i), EC 2.7.1.1, 2.7.1.2
   H(+) + alpha-D-glucose 6-phosphate(2-) + ADP ⇌ ATP + alpha-D-glucose  (intracellular)
   Genes: Nos7107_0535 or Nos7107_0626 or Nos7107_1587 or Nos7107_0394

3. maltose glucohydrolase (MNXR14508_i), EC 3.2.1.20
   maltose + H2O ⇌ 2 alpha-D-glucose  (intracellular)
   Genes: Nos7107_5359 or Nos7107_4013

4. alpha-D-Glucose 6-phosphate phosphohydrolase (MNXR14892_i), EC 3.1.3.9
   H2O + alpha-D-glucose 6-phosphate(2-) ⇌ phosphate + alpha-D-glucose  (intracellular)
   Genes: Nos7107_0394 or Nos7107_0535 or Nos7107_0626 or Nos7107_1587

5. ATP:D-fructose 6-phosphotransferase (MNXR35952_i), EC 2.7.1.1, 2.7.1.4
   H(+) + ADP + beta-D-fructofuranose 6-phosphate(2-) ⇌ beta-D-fructofuranose + ATP  (intracellular)
   Genes: Nos7107_2045

6. UDP-glucose:D-fructose 2-alpha-D-glucosyltransferase (MNXR57864_i), EC 2.4.1.13
   H(+) + sucrose + UDP ⇌ beta-D-fructofuranose + UDP-D-glucose(2-)  (intracellular)
   Genes: Nos7107_1514 or Nos7107_2802

7. UDP-glucose:NAD+ 6-oxidoreductase (MNXR24865_i), EC 1.1.1.22
   H2O + UDP-D-glucose(2-) + 2 NAD(+) ⇌ 3 H(+) + 2 NADH(2-) + UDP-alpha-D-glucuronate(3-)  (intracellular)
   Genes: Nos7107_2528

8. UDP-glucose:glycogen 4-alpha-D-glucosyltransferase (MNXR59419_i), EC 2.4.1.12
   UDP + Cellulose ⇌ UDP-D-glucose(2-) + Cellulose  (intracellular)
   Genes: Nos7107_0416

9. UDP-glucose:D-fructose-6-phosphate 2-alpha-D-glucosyltransferase (MNXR56359_i), EC 2.4.1.14
   H(+) + sucrose 6(F)-phosphate(2-) + UDP ⇌ UDP-D-glucose(2-) + beta-D-fructofuranose 6-phosphate(2-)  (intracellular)
   Genes: Nos7107_1808

10. alpha-D-Glucose 6-phosphate ketol-isomerase (MNXR35757_i), EC 5.3.1.9
   beta-D-fructofuranose 6-phosphate(2-) ⇌ alpha-D-glucose 6-phosphate(2-)  (intracellular)
   Genes: Nos7107_0923

11. alpha,alpha-trehalose glucohydrolase (MNXR5123_i), EC 3.2.1.28
   alpha,alpha-trehalose + H2O ⇌ 2 D-glucopyranose  (intracellular)
   Genes: Nos7107_1124

12. 1,4-alpha-D-Glucan:1,4-alpha-D-glucan 4-alpha-D-glycosyltransferase (MNXR59801_i), EC 2.4.1.25
   maltose ⇌ D-glucopyranose + linear maltodextrin  (intracellular)
   Genes: Nos7107_4013 or Nos7107_5359

13. 1,4-alpha-D-Glucan:1,4-alpha-D-glucan 6-alpha-D-(1,4-alpha-D-glucano)-transferase (MNXR59322_i), EC 2.4.1.18
   linear maltodextrin ⇌ starch  (intracellular)
   Genes: Nos7107_2152 or Nos7107_5061

14. 1,4-alpha-D-Glucan:orthophosphate alpha-D-glucosyltransferase (MNXR59323_i), EC 2.4.1.1
   linear maltodextrin + alpha-D-glucose 1-phosphate(2-) ⇌ starch + phosphate  (intracellular)
   Genes: Nos7107_3270 or Nos7107_3275

15. R09995 (MNXR61295_i)
   alpha,alpha-trehalose ⇌ starch  (intracellular)
   Genes: Nos7107_1125 or Nos7107_1126 or Nos7107_3183

16. ADP-glucose:1,4-alpha-D-glucan 4-alpha-D-glucosyltransferase (MNXR59368_i), EC 2.4.1.21
   linear maltodextrin + ADP ⇌ ADP-D-glucose + linear maltodextrin  (intracellular)
   Genes: Nos7107_1937 or Nos7107_4212

17. ATP:alpha-D-glucose-1-phosphate adenylyltransferase (MNXR33815_i), EC 2.7.7.27
   H(+) + ATP + alpha-D-glucose 1-phosphate(2-) ⇌ diphosphate(3-) + ADP-D-glucose  (intracellular)
   Genes: Nos7107_3647

18. CTP:alpha-D-glucose-1-phosphate cytidylyltransferase (MNXR33817_i), EC 2.7.7.33
   H(+) + diphosphate(3-) + CDP-D-glucose(2-) ⇌ H(+) + CTP(3-) + alpha-D-glucose 1-phosphate(2-)  (intracellular)
   Genes: Nos7107_1300

Genes: Nos7107_0923, Nos7107_0535, Nos7107_0626, Nos7107_1587, Nos7107_0394, Nos7107_2528, Nos7107_2045, Nos7107_5359, Nos7107_1514, Nos7107_2802, Nos7107_0416, Nos7107_1808, Nos7107_1300, Nos7107_3647, Nos7107_2152, Nos7107_5061, Nos7107_1124, Nos7107_4013, Nos7107_3270, Nos7107_3275, Nos7107_1937, Nos7107_4212, Nos7107_1125, Nos7107_1126, Nos7107_3183